Pathway: Peptidoglycan biosynthesis - Campylobacter jejuni subsp. doylei 269.97
KEGG pathway cjd00550
Organism: Campylobacter jejuni subsp. doylei 269.97 (Prokaryotes > Bacteria > Campylobacterota > Campylobacter)
The steps and any description are KEGG's general ones. This genome's genes are matched to them by orthology.
Class: Metabolism > Glycan biosynthesis and metabolism

Reactions:
UDP-N-acetyl-alpha-D-glucosamine => UDP-N-acetyl-3-(1-carboxyvinyl)-D-glucosamine. Phosphoenolpyruvate + UDP-N-acetyl-alpha-D-glucosamine <=> UDP-N-acetyl-3-(1-carboxyvinyl)-D-glucosamine + Orthophosphate (R00660, EC 2.5.1.7). Catalysed by UDP-N-acetylglucosamine 1-carboxyvinyltransferase: murA (JJD26997_1007).
UDP-N-acetyl-3-(1-carboxyvinyl)-D-glucosamine => UDP-N-acetylmuramate. UDP-N-acetylmuramate + NAD+ <=> UDP-N-acetyl-3-(1-carboxyvinyl)-D-glucosamine + NADH + H+ (R03191, EC 1.3.1.98). Catalysed by UDP-N-acetylmuramate dehydrogenase: murB (JJD26997_2050).
UDP-N-acetylmuramate => UDP-N-acetylmuramoyl-L-alanine. ATP + UDP-N-acetylmuramate + L-Alanine <=> ADP + Orthophosphate + UDP-N-acetylmuramoyl-L-alanine (R03193, EC 6.3.2.8). Catalysed by UDP-N-acetylmuramate--alanine ligase: murC (JJD26997_0680).
UDP-N-acetylmuramoyl-L-alanine => UDP-N-acetylmuramoyl-L-alanyl-D-glutamate. ATP + UDP-N-acetylmuramoyl-L-alanine + D-Glutamate <=> ADP + Orthophosphate + UDP-N-acetylmuramoyl-L-alanyl-D-glutamate (R02783, EC 6.3.2.9). Catalysed by UDP-N-acetylmuramoylalanine--D-glutamate ligase: murD (JJD26997_1512).
UDP-N-acetylmuramoyl-L-alanyl-gamma-D-glutamyl-L-lysine + D-Alanyl-D-alanine => UDPMurNAc(oyl-L-Ala-D-gamma-Glu-L-Lys-D-Ala-D-Ala). ATP + UDP-N-acetylmuramoyl-L-alanyl-gamma-D-glutamyl-L-lysine + D-Alanyl-D-alanine <=> ADP + Orthophosphate + UDPMurNAc(oyl-L-Ala-D-gamma-Glu-L-Lys-D-Ala-D-Ala) (R04573, EC 6.3.2.10). Catalysed by UDP-N-acetylmuramoyl-tripeptide--D-alanyl-D-alanine ligase: JJD26997_1216.
UDPMurNAc(oyl-L-Ala-D-gamma-Glu-L-Lys-D-Ala-D-Ala) + di-trans,poly-cis-Undecaprenyl phosphate => MurAc(oyl-L-Ala-D-gamma-Glu-L-Lys-D-Ala-D-Ala)-diphospho-undecaprenol. UDPMurNAc(oyl-L-Ala-D-gamma-Glu-L-Lys-D-Ala-D-Ala) + di-trans,poly-cis-Undecaprenyl phosphate <=> UMP + MurAc(oyl-L-Ala-D-gamma-Glu-L-Lys-D-Ala-D-Ala)-diphospho-undecaprenol (R05629, EC 2.7.8.13). Catalysed by phospho-N-acetylmuramoyl-pentapeptide-transferase: mraY (JJD26997_0047), mraY (JJD26997_1511).
MurAc(oyl-L-Ala-D-gamma-Glu-L-Lys-D-Ala-D-Ala)-diphospho-undecaprenol => Undecaprenyl-diphospho-N-acetylmuramoyl-(N-acetylglucosamine)-L-alanyl-gamma-D-glutamyl-L-lysyl-D-alanyl-D-alanine. MurAc(oyl-L-Ala-D-gamma-Glu-L-Lys-D-Ala-D-Ala)-diphospho-undecaprenol + UDP-N-acetyl-alpha-D-glucosamine <=> Undecaprenyl-diphospho-N-acetylmuramoyl-(N-acetylglucosamine)-L-alanyl-gamma-D-glutamyl-L-lysyl-D-alanyl-D-alanine + UDP (R05662, EC 2.4.1.227). Catalysed by UDP-N-acetylglucosamine--N-acetylmuramyl-(pentapeptide) pyrophosphoryl-undecaprenol N-acetylglucosamine transferase: murG (JJD26997_0743).
UDP-N-acetylmuramoyl-L-alanyl-D-glutamate => UDP-N-acetylmuramoyl-L-alanyl-gamma-D-glutamyl-meso-2,6-diaminopimelate. ATP + UDP-N-acetylmuramoyl-L-alanyl-D-glutamate + meso-2,6-Diaminoheptanedioate <=> ADP + Orthophosphate + UDP-N-acetylmuramoyl-L-alanyl-gamma-D-glutamyl-meso-2,6-diaminopimelate (R02788, EC 6.3.2.13). Catalysed by UDP-N-acetylmuramoyl-L-alanyl-D-glutamate--2,6-diaminopimelate ligase: murE (JJD26997_2001).
UDP-N-acetylmuramoyl-L-alanyl-gamma-D-glutamyl-meso-2,6-diaminopimelate + D-Alanyl-D-alanine => UDP-N-acetylmuramoyl-L-alanyl-D-glutamyl-6-carboxy-L-lysyl-D-alanyl-D-alanine. ATP + UDP-N-acetylmuramoyl-L-alanyl-gamma-D-glutamyl-meso-2,6-diaminopimelate + D-Alanyl-D-alanine <=> ADP + Orthophosphate + UDP-N-acetylmuramoyl-L-alanyl-D-glutamyl-6-carboxy-L-lysyl-D-alanyl-D-alanine (R04617, EC 6.3.2.10). Catalysed by UDP-N-acetylmuramoyl-tripeptide--D-alanyl-D-alanine ligase: JJD26997_1216.
UDP-N-acetylmuramoyl-L-alanyl-D-glutamyl-6-carboxy-L-lysyl-D-alanyl-D-alanine + di-trans,poly-cis-Undecaprenyl phosphate => Undecaprenyl-diphospho-N-acetylmuramoyl-L-alanyl-D-glutamyl-meso-2,6-diaminopimeloyl-D-alanyl-D-alanine. UDP-N-acetylmuramoyl-L-alanyl-D-glutamyl-6-carboxy-L-lysyl-D-alanyl-D-alanine + di-trans,poly-cis-Undecaprenyl phosphate <=> UMP + Undecaprenyl-diphospho-N-acetylmuramoyl-L-alanyl-D-glutamyl-meso-2,6-diaminopimeloyl-D-alanyl-D-alanine (R05630, EC 2.7.8.13). Catalysed by phospho-N-acetylmuramoyl-pentapeptide-transferase: mraY.
Undecaprenyl-diphospho-N-acetylmuramoyl-L-alanyl-D-glutamyl-meso-2,6-diaminopimeloyl-D-alanyl-D-alanine => Undecaprenyl-diphospho-N-acetylmuramoyl-(N-acetylglucosamine)-L-alanyl-D-glutamyl-meso-2,6-diaminopimeloyl-D-alanyl-D-alanine. Undecaprenyl-diphospho-N-acetylmuramoyl-L-alanyl-D-glutamyl-meso-2,6-diaminopimeloyl-D-alanyl-D-alanine + UDP-N-acetyl-alpha-D-glucosamine <=> Undecaprenyl-diphospho-N-acetylmuramoyl-(N-acetylglucosamine)-L-alanyl-D-glutamyl-meso-2,6-diaminopimeloyl-D-alanyl-D-alanine + UDP (R05032, EC 2.4.1.227). Catalysed by UDP-N-acetylglucosamine--N-acetylmuramyl-(pentapeptide) pyrophosphoryl-undecaprenol N-acetylglucosamine transferase: murG.
UDP-N-acetyl-3-(1-carboxyvinyl)-D-glucosamine => UDP-N-acetylmuramate. UDP-N-acetylmuramate + NADP+ <=> UDP-N-acetyl-3-(1-carboxyvinyl)-D-glucosamine + NADPH + H+ (R03192, EC 1.3.1.98). Catalysed by UDP-N-acetylmuramate dehydrogenase: murB.
D-Alanine <=> D-Alanyl-D-alanine. ATP + 2 D-Alanine <=> ADP + Orthophosphate + D-Alanyl-D-alanine (R01150, EC 6.3.2.4). Catalysed by D-alanine-D-alanine ligase: ddlA (JJD26997_1212).
trans,trans-Farnesyl diphosphate => di-trans,poly-cis-Undecaprenyl diphosphate. trans,trans-Farnesyl diphosphate + 8 Isopentenyl diphosphate <=> di-trans,poly-cis-Undecaprenyl diphosphate + 8 Diphosphate (R06447, EC 2.5.1.31). Catalysed by undecaprenyl diphosphate synthase: uppS (JJD26997_1190).
di-trans,poly-cis-Undecaprenyl diphosphate => di-trans,poly-cis-Undecaprenyl phosphate. di-trans,poly-cis-Undecaprenyl diphosphate + H2O <=> di-trans,poly-cis-Undecaprenyl phosphate + Orthophosphate (R05627, EC 3.6.1.27). Catalysed by undecaprenyl-diphosphatase: JJD26997_0215.

Other genes on the map:
JJD26997_1427: penicillin-binding protein 1A [K05366; EC 2.4.99.28, 3.4.16.4]
JJD26997_0744: cell division protein, FtsW/RodA/SpoVE family [K03588; EC 2.4.99.28]
pbpC (JJD26997_1347): penicillin-binding protein 2 [K05515; EC 3.4.16.4]
JJD26997_1406: penicillin-binding protein [K03587; EC 3.4.16.4]
